One subsystem of Lactobacillus sakei strain RI-410 (Tjmoutinho/Lactobacillus), a genome-scale metabolic model of Latilactobacillus sakei: 17 reactions and 5 genes.
The model file names no subsystems; reactions are grouped by the subsystem or pathway that their identifiers have in BiGG, VMH, KEGG or MetaCyc, so a group may be only a fragment of its pathway.

reaction | equation | compartment | EC | gene rule | PMID
Coproporphyrinogen:oxygen oxidoreductase(decarboxylating) | O2 + 2 H+ + CoproporphyrinogenIII <=> 2 H2O + 2 CO2 + ProtoporphyrinogenIX | cytosol | 1.3.3.3 | 1599__SBML_DOT)SBML_DOT__peg_._579 | -
cobyrinate:L-glutamine amido-ligase (ADP-forming) | 2 H2O + 2 ATP + 2 L-Glutamine + Cobyrinate <=> 2 ADP + 2 Phosphate + 2 L-Glutamate + 2 H+ + Cob(II)yrinate diamide | cytosol | 6.3.5.11 | 1599__SBML_DOT)SBML_DOT__peg_._1106 | -
L-Glutamate:tRNA(Glu) ligase (AMP-forming) | ATP + L-Glutamate + tRNA-Glu => PPi + AMP + H+ + L-Glutamyl-tRNA-Glu | cytosol | 6.1.1.17, 6.1.1.24 | 1599__SBML_DOT)SBML_DOT__peg_._129 | -
Uroporphyrinogen-III carboxy-lyase | 4 CO2 + CoproporphyrinogenIII => 4 H+ + UroporphyrinogenIII | cytosol | 4.1.1.37 | - | -
S-Adenosyl-L-methionine:uroporphyrin-III C-methyltransferase | 2 S-Adenosyl-L-methionine + UroporphyrinogenIII => 2 S-Adenosyl-homocysteine + H+ + Precorrin 2 | cytosol | 2.1.1.107 | - | -
S-Adenosyl-L-methionine:uroporphyrin-III C-methyltransferase | NAD + Precorrin 2 => NADH + 2 H+ + Sirohydrochlorin | cytosol | 1.3.1.76 | - | -
S-Adenosyl-L-methionine:uroporphyrin-III C-methyltransferase | Sirohydrochlorin + Fe2+ => 2 H+ + Siroheme | cytosol | 4.99.1.4 | - | -
ATP:cobinamide Cobeta-adenosyltransferase | ATP + H+ + Cobinamide => Triphosphate + Adenosyl cobinamide | cytosol | 2.5.1.17 | - | -
Adenosyl cobinamide kinase | ATP + Adenosyl cobinamide <=> ADP + H+ + Adenosyl cobinamide phosphate | cytosol | 2.7.1.156 | 1599__SBML_DOT)SBML_DOT__peg_._1945 | -
rxn04413 | GTP + Adenosyl cobinamide <=> GDP + H+ + Adenosyl cobinamide phosphate | cytosol | 2.7.1.156 | 1599__SBML_DOT)SBML_DOT__peg_._1945 | -
Adenosyl cobinamide phosphate guanyltransferase | GTP + Adenosyl cobinamide phosphate => PPi + H+ + Adenosylcobinamide-GDP | cytosol | 2.7.7.62 | - | -
Adenosylcobalamin 5'-phosphate synthase | alpha-Ribazole + Adenosylcobinamide-GDP => H+ + GMP + Calomide | cytosol | 2.7.8.26 | - | -
protoheme ferro-lyase (protoporphyrin-forming) | Heme + 2 H+ => Protoporphyrin + Fe2+ | cytosol | 4.99.1.1 | - | -
Protoporphyrinogen-IX:oxygen oxidoreductase | 6 H2O + 2 Protoporphyrin => 3 O2 + 2 ProtoporphyrinogenIX | cytosol | 1.3.3.4 | - | -
Fe(II):oxygen oxidoreductase | 2 H2O + 4 fe3 => O2 + 4 H+ + 4 Fe2+ | cytosol | 1.16.3.1 | - | -
Nicotinate-nucleotide:dimethylbenzimidazole phospho-D-ribosyltransferase | Nicotinate ribonucleotide + Dimethylbenzimidazole => H+ + Niacin + alpha-Ribazole 5'-phosphate | cytosol | 2.4.2.21 | - | -
alpha-ribazole 5-phosphate phosphatase | H2O + alpha-Ribazole 5'-phosphate => Phosphate + alpha-Ribazole | cytosol | 3.1.3.73 | - | -

Subsystem: Porphyrin and chlorophyll metabolism